Lactobacillus acidophilus strain FSI4 (Tjmoutinho/Lactobacillus): Glycolysis / Gluconeogenesis
Organism: Lactobacillus acidophilus
17 reactions and 25 genes.
The model file names no subsystems; reactions are grouped by the subsystem or pathway that their identifiers have in BiGG, VMH, KEGG or MetaCyc, so a group may be only a fragment of its pathway.

1. ATP:oxaloacetate carboxy-lyase (transphosphorylating;phosphoenolpyruvate-forming), EC 4.1.1.49
   ATP + Oxaloacetate -> ADP + CO2 + Phosphoenolpyruvate  (cytosol)
   Genes: 1579_._28_._peg_._456

2. ITP:oxaloacetate carboxy-lyase (adding ITP; phosphoenolpyruvate-forming), EC 4.1.1.32
   Oxaloacetate + ITP <-> CO2 + Phosphoenolpyruvate + IDP  (cytosol)
   Genes: 1579_._28_._peg_._917

3. ATP:pyruvate 2-O-phosphotransferase, EC 2.7.1.40
   ATP + Pyruvate <-> ADP + Phosphoenolpyruvate + H+  (cytosol)
   Genes: 1579_._28_._peg_._934

4. 2-phospho-D-glycerate hydro-lyase (phosphoenolpyruvate-forming), EC 4.2.1.11
   2-Phospho-D-glycerate <-> H2O + Phosphoenolpyruvate  (cytosol)
   Genes: 1579_._28_._peg_._870

5. Salicin 6-phosphate glucohydrolase, EC 3.2.1.86
   H2O + Salicin-6P -> beta-D-Glucose 6-phosphate + Saligenin  (cytosol)
   Genes: (1579_._28_._peg_._1326 or 1579_._28_._peg_._1529 or 1579_._28_._peg_._1660 or 1579_._28_._peg_._217 or 1579_._28_._peg_._706 or 1579_._28_._peg_._855 or 1579_._28_._peg_._862 or 1579_._28_._peg_._866) or (1579_._28_._peg_._1326 or 1579_._28_._peg_._1529 or 1579_._28_._peg_._1660 or 1579_._28_._peg_._217 or 1579_._28_._peg_._706 or 1579_._28_._peg_._855 or 1579_._28_._peg_._862 or 1579_._28_._peg_._866)

6. beta-D-Glucose 6-phosphate ketol-isomerase, EC 5.3.1.9
   beta-D-Glucose 6-phosphate <-> D-fructose-6-phosphate  (cytosol)
   Genes: 1579_._28_._peg_._732

7. alpha-D-Glucose 6-phosphate ketol-isomerase, EC 5.1.3.15, 5.3.1.9
   D-glucose-6-phosphate <-> beta-D-Glucose 6-phosphate  (cytosol)
   Genes: 1579_._28_._peg_._732

8. D-Glyceraldehyde-3-phosphate:NAD+ oxidoreductase(phosphorylating), EC 1.2.1.12, 1.2.1.59
   NAD + Phosphate + Glyceraldehyde3-phosphate <-> NADH + H+ + 1,3-Bisphospho-D-glycerate  (cytosol)
   Genes: 1579_._28_._peg_._682

9. ATP:3-phospho-D-glycerate 1-phosphotransferase, EC 2.7.2.3
   ATP + 3-Phosphoglycerate <-> ADP + 1,3-Bisphospho-D-glycerate  (cytosol)
   Genes: 1579_._28_._peg_._683

10. GTP:oxaloacetate carboxy-lyase (adding GTP;phosphoenolpyruvate-forming), EC 4.1.1.32
   Oxaloacetate + GTP -> CO2 + GDP + Phosphoenolpyruvate  (cytosol)
   Genes: 1579_._28_._peg_._917

11. (S)-Lactate:NAD+ oxidoreductase, EC 1.1.1.27
   NAD + L-Lactate <-> NADH + Pyruvate + H+  (cytosol)
   Genes: (1579_._28_._peg_._1474 or 1579_._28_._peg_._264 or 1579_._28_._peg_._890) or (1579_._28_._peg_._1474 or 1579_._28_._peg_._264 or 1579_._28_._peg_._890)

12. D-glyceraldehyde-3-phosphate aldose-ketose-isomerase, EC 5.3.1.1
   Glyceraldehyde3-phosphate <-> Glycerone-phosphate  (cytosol)
   Genes: 1579_._28_._peg_._684

13. Arbutin 6-phosphate glucohydrolase, EC 3.2.1.86
   H2O + Arbutin-6P -> Quinol + beta-D-Glucose 6-phosphate  (cytosol)
   Genes: (1579_._28_._peg_._1326 or 1579_._28_._peg_._1529 or 1579_._28_._peg_._1660 or 1579_._28_._peg_._217 or 1579_._28_._peg_._706 or 1579_._28_._peg_._855 or 1579_._28_._peg_._862 or 1579_._28_._peg_._866) or (1579_._28_._peg_._1326 or 1579_._28_._peg_._1529 or 1579_._28_._peg_._1660 or 1579_._28_._peg_._217 or 1579_._28_._peg_._706 or 1579_._28_._peg_._855 or 1579_._28_._peg_._862 or 1579_._28_._peg_._866)

14. 2-Phospho-D-glycerate 2,3-phosphomutase, EC 5.4.2.1, 5.4.2.11, 5.4.2.12
   2-Phospho-D-glycerate <-> 3-Phosphoglycerate  (cytosol)
   Genes: 1579_._28_._peg_._178 or 1579_._28_._peg_._336

15. Ethanol:NAD+ oxidoreductase, EC 1.1.1.1, 1.1.1.71
   NAD + Ethanol <-> NADH + H+ + Acetaldehyde  (cytosol)
   Genes: (1579_._28_._peg_._1089 or 1579_._28_._peg_._451) or (1579_._28_._peg_._1089 or 1579_._28_._peg_._451)

16. alpha-D-Glucose 1-phosphate 1,6-phosphomutase, EC 5.4.2.2, 5.4.2.5
   Glucose-1-phosphate <-> D-glucose-6-phosphate  (cytosol)
   Genes: 1579_._28_._peg_._1817

17. D-glucose 1-epimerase, EC 5.1.3.3
   D-Glucose <-> beta-D-Glucose  (cytosol)
   Genes: 1579_._28_._peg_._1417